Alcanivorax-pacificus (paromita98/RECONSTRUCTION-OF-GENOME-SCALE-METABOLIC-MODEL): adenosylcobalamin salvage from cobalamin
Organism: Isoalcanivorax pacificus
4 reactions.

- ATP + Cob(I)yrinate diamide ⇌ Triphosphate + Adenosyl cobyrinate diamide in the cytosol. ATP:cob(I)yrinic acid-a,c-diamide Cobeta-adenosyltransferase (EC 2.5.1.17), no gene assigned.
- ATP + Cobinamide ⇌ Triphosphate + Adenosyl cobinamide in the cytosol. ATP:cobinamide Cobeta-adenosyltransferase (EC 2.5.1.17), no gene assigned.
- ATP + Cbl ⇌ Triphosphate + Calomide in the cytosol. ATP:cob(I)alamin Co-beta-adenosyltransferase (EC 2.5.1.17), no gene assigned.
- H2O + ATP + Cbl → PPi + Phosphate + H+ + Calomide in the cytosol. cob(I)alamin adenosyltransferase (EC 2.5.1.17), no gene assigned.